Path2Models BMID000000141265: Glycine, serine and threonine metabolism
Organism: Geobacillus sp. (strain Y412MC10)
32 reactions and 69 genes.
The model assigns no subsystems; reactions are grouped by the KEGG pathway of their KEGG reaction, so a group may be only a fragment of its pathway. Arrows are two-way because the pipeline did not curate directions.

1. Ectoine hydro-lyase, EC 4.2.1.108
   H2O + ectoine zwitterion <-> N(4)-acetyl-L-2,4-diaminobutyric acid zwitterion  (intracellular)
   Genes: GYMC10_5663 or MetaCyc_GH8K_5740_MONOMER

2. L-2,4-diaminobutyrate acetyltransferase, EC 2.3.1.178
   H(+) + CoA + N(4)-acetyl-L-2,4-diaminobutyric acid zwitterion <-> acetyl-CoA(4-) + L-2,4-diazaniumylbutyrate  (intracellular)
   Genes: GYMC10_5665 or MetaCyc_GH8K_5742_MONOMER

3. L-2,4-diaminobutyrate:2-oxoglutarate 4-aminotransferase, EC 2.6.1.-, 2.6.1.76
   2-oxoglutarate + L-2,4-diazaniumylbutyrate <-> L-aspartate 4-semialdehyde + L-glutamate  (intracellular)
   Genes: GYMC10_5664 or MetaCyc_GH8K_5741_MONOMER

4. L-Aspartate-4-semialdehyde:NADP+ oxidoreductase (phosphorylating), EC 1.2.1.11
   H(+) + 4-phosphonato-L-aspartic acid(2-) + NADPH <-> L-aspartate 4-semialdehyde + NADP(+) + phosphate  (intracellular)
   Genes: GYMC10_2676 or MetaCyc_GH8K_2723_MONOMER

5. L-Homoserine:NAD+ oxidoreductase, EC 1.1.1.3
   H(+) + NADH(2-) + L-aspartate 4-semialdehyde <-> L-homoserine zwitterion + NAD(+)  (intracellular)
   Genes: GYMC10_1550

6. ATP:L-homoserine O-phosphotransferase, EC 2.7.1.39
   H(+) + O-phosphonato-L-homoserine(2-) + ADP <-> ATP + L-homoserine zwitterion  (intracellular)
   Genes: GYMC10_1552 or MetaCyc_GH8K_1580_MONOMER

7. L-homoserine:NADP+ oxidoreductase, EC 1.1.1.3
   H(+) + L-aspartate 4-semialdehyde + NADPH <-> L-homoserine zwitterion + NADP(+)  (intracellular)
   Genes: GYMC10_1550 or MetaCyc_GH8K_1578_MONOMER

8. 3-Phospho-D-glycerate:NAD+ 2-oxidoreductase, EC 1.1.1.95
   H(+) + NADH(2-) + 3-phospho-hydroxypyruvate <-> 3-phospho-D-glycerate + NAD(+)  (intracellular)
   Genes: GYMC10_2168 or GYMC10_3582 or MetaCyc_GH8K_2215_MONOMER

9. 2-Phospho-D-glycerate 2,3-phosphomutase, EC 5.4.2.1, 5.4.2.4
   3-phospho-D-glycerate <-> 2-phospho-D-glycerate  (intracellular)
   Genes: GYMC10_0201 or GYMC10_0936 or GYMC10_1110 or GYMC10_2219 or GYMC10_3623 or GYMC10_4310 or GYMC10_4372 or MetaCyc_GH8K_223_MONOMER or MetaCyc_GH8K_963_MONOMER or MetaCyc_GH8K_1137_MONOMER or MetaCyc_GH8K_2266_MONOMER or MetaCyc_GH8K_3670_MONOMER or MetaCyc_GH8K_3843_MONOMER or MetaCyc_GH8K_4358_MONOMER or MetaCyc_GH8K_4420_MONOMER or MetaCyc_GH8K_5240_MONOMER

10. ATP:(R)-glycerate 3-phosphotransferase, EC 2.7.1.31
   H(+) + 3-phospho-D-glycerate + ADP <-> D-glycerate + ATP  (intracellular)
   Genes: GYMC10_6071 or MetaCyc_GH8K_6169_MONOMER

11. dihydrolipoylprotein:NAD+ oxidoreductase, EC 1.8.1.4
   H(+) + NADH(2-) + lipoylprotein <-> dihydrolipoylprotein + NAD(+)  (intracellular)
   Genes: GYMC10_2124 or GYMC10_2404

12. S-aminomethyldihydrolipoylprotein:(6S)-tetrahydrofolate aminomethyltransferase (ammonia-forming), EC 2.1.2.10
   NH4(+) + dihydrolipoylprotein + (6R)-5,10-methylenetetrahydrofolate <-> (6S)-5,6,7,8-tetrahydrofolate + S(8)-aminomethyldihydrolipoylprotein  (intracellular)
   Genes: GYMC10_3644 or GYMC10_5917

13. glycine:lipoylprotein oxidoreductase (decarboxylating and acceptor-aminomethylating), EC 1.4.4.2
   CO(2) + S(8)-aminomethyldihydrolipoylprotein <-> glycine + lipoylprotein  (intracellular)
   Genes: GYMC10_3645 or GYMC10_3646

14. 5,10-Methylenetetrahydrofolate:glycine hydroxymethyltransferase, EC 2.1.2.1
   (6R)-5,10-methylenetetrahydrofolate + H2O + glycine <-> L-serine + (6S)-5,6,7,8-tetrahydrofolate  (intracellular)
   Genes: GYMC10_5917 or GYMC10_3644 or MetaCyc_GH8K_6015_MONOMER

15. L-serine ammonia-lyase, EC 4.2.1.13, 4.3.1.15, 4.3.1.17, 4.3.1.19
   NH4(+) + pyruvate <-> L-serine  (intracellular)
   Genes: GYMC10_0511 or GYMC10_0512 or GYMC10_0968 or MetaCyc_GH8K_534_MONOMER or MetaCyc_GH8K_535_MONOMER

16. CDP-diacylglycerol:L-serine 3-phosphatidyltransferase, EC 2.7.8.8
   H(+) + CMP + 3-sn-phosphatidyl-L-serine <-> a CDP-diacylglycerol + L-serine  (intracellular)
   Genes: GYMC10_5777 or MetaCyc_GH8K_5871_MONOMER

17. L-serine hydro-lyase [adding 1-C-(indol-3-yl)glycerol 3-phosphate; L-tryptophan and glyceraldehyde-3-phosphate-forming], EC 4.2.1.20
   H2O + D-glyceraldehyde 3-phosphate + L-tryptophan zwitterion <-> L-serine + (1S,2R)-1-C-(indol-3-yl)glycerol 3-phosphate(2-)  (intracellular)
   Genes: GYMC10_2213 or GYMC10_2214 or MetaCyc_GH8K_2260_MONOMER or MetaCyc_GH8K_2261_MONOMER

18. L-Serine:glyoxylate aminotransferase, EC 2.6.1.45
   L-serine + glyoxylate <-> glycine + 3-hydroxypyruvate  (intracellular)
   Genes: GYMC10_5917

19. Acetyl-CoA:glycine C-acetyltransferase, EC 2.3.1.29, 2.3.1.37
   H(+) + CoA + L-2-amino-3-oxobutanoate <-> acetyl-CoA(4-) + glycine  (intracellular)
   Genes: GYMC10_4681 or MetaCyc_GH8K_4731_MONOMER

20. sarcosine:oxygen oxidoreductase (demethylating), EC 1.5.3.1
   H2O + sarcosine + dioxygen <-> hydrogen peroxide + glycine + formaldehyde  (intracellular)

21. L-serine hydro-lyase (adding homocysteine; L-cystathionine-forming), EC 4.2.1.22
   H2O + L-cystathionine dizwitterion <-> homocysteine zwitterion + L-serine  (intracellular)

22. Trimethylaminoacetate:L-homosysteine S-methyltransferase, EC 2.1.1.5
   homocysteine zwitterion + betaine <-> N,N-dimethylglycine zwitterion + L-methionine zwitterion  (intracellular)
   Genes: GYMC10_1943 or GYMC10_2372 or GYMC10_2652

23. O-phospho-L-serine phosphohydrolase, EC 3.1.3.2, 3.1.3.26, 3.1.3.3, 3.1.3.8
   H2O + O-phospho-L-serine <-> L-serine + phosphate  (intracellular)

24. L-threonine:NAD+ oxidoreductase, EC 1.1.1.103
   2 H(+) + NADH(2-) + L-2-amino-3-oxobutanoate <-> L-threonine zwitterion + NAD(+)  (intracellular)
   Genes: MetaCyc_GH8K_4730_MONOMER

25. L-threonine ammonia-lyase (2-oxobutanoate-forming), EC 4.3.1.19
   NH4(+) + 2-oxobutanoate <-> L-threonine zwitterion  (intracellular)
   Genes: GYMC10_0968 or MetaCyc_GH8K_995_MONOMER

26. O-phospho-L-homoserine phosphate-lyase (adding water;L-threonine-forming), EC 4.2.3.1, 4.2.99.2
   O-phosphonato-L-homoserine(2-) + H2O <-> L-threonine zwitterion + phosphate  (intracellular)
   Genes: GYMC10_1551 or MetaCyc_GH8K_1579_MONOMER

27. 3-Phosphoserine:2-oxoglutarate aminotransferase, EC 2.6.1.52
   2-oxoglutarate + O-phospho-L-serine <-> 3-phospho-hydroxypyruvate + L-glutamate  (intracellular)
   Genes: GYMC10_5076 or MetaCyc_GH8K_5127_MONOMER

28. ATP:L-aspartate 4-phosphotransferase, EC 2.7.2.4
   ATP + L-aspartate(1-) <-> 4-phosphonato-L-aspartic acid(2-) + ADP  (intracellular)
   Genes: GYMC10_2089 or GYMC10_4130 or MetaCyc_GH8K_2136_MONOMER or MetaCyc_GH8K_4178_MONOMER

29. Creatine amidinohydrolase, EC 3.5.3.3
   H2O + creatine zwitterion <-> urea + sarcosine  (intracellular)

30. L-cystathionine cysteine-lyase (deaminating; 2-oxobutanoate-forming), EC 4.4.1.1
   H2O + L-cystathionine dizwitterion <-> NH4(+) + 2-oxobutanoate + L-cysteine zwitterion  (intracellular)
   Genes: MetaCyc_GH8K_5155_MONOMER

31. aminoacetone:oxygen oxidoreductase(deaminating), EC 1.4.3.21, 1.4.3.4
   NH4(+) + hydrogen peroxide + methylglyoxal <-> ammonioacetone + H2O + dioxygen  (intracellular)
   Genes: GYMC10_0703

32. R08050, EC 1.14.11.-
   2-oxoglutarate + ectoine zwitterion + dioxygen <-> 5-hydroxyectoine + CO(2) + succinate(2-)  (intracellular)
   Genes: GYMC10_5662